One subsystem of Path2Models BMID000000141784, a genome-scale metabolic model of Legionella pneumophila subsp. pneumophila ATCC 43290: 3 reactions and 1 gene.
The model assigns no subsystems; reactions are grouped by the KEGG pathway of their KEGG reaction, so a group may be only a fragment of its pathway. Arrows are two-way because the pipeline did not curate directions.

1. L-Leucine:2-oxoglutarate aminotransferase, EC 2.6.1.42, 2.6.1.6, 2.6.1.67
   4-methyl-2-oxopentanoate + L-glutamate ⇌ L-leucine zwitterion + 2-oxoglutarate  (intracellular)
   Genes: lp12_2268
   KEGG R01090

2. L-Valine:2-oxoglutarate aminotransferase, EC 2.6.1.42, 2.6.1.6
   3-methyl-2-oxobutanoate + L-glutamate ⇌ L-valine zwitterion + 2-oxoglutarate  (intracellular)
   Genes: lp12_2268
   KEGG R01214

3. L-Isoleucine:2-oxoglutarate aminotransferase, EC 2.6.1.42, 2.6.1.67
   2-oxoglutarate + L-isoleucine zwitterion ⇌ (S)-3-methyl-2-oxovalerate + L-glutamate  (intracellular)
   Genes: lp12_2268
   KEGG R02199

Subsystem: Glucosinolate biosynthesis